Pathway: Polyketide sugar unit biosynthesis - Arthrobacter sp. PGP41
KEGG pathway arth00523
Organism: Arthrobacter sp. PGP41 (Prokaryotes > Bacteria > Actinomycetota > Arthrobacter)
Projected from a reference pathway through KEGG orthologs, so not all of it need apply to this organism.
Class: Metabolism > Metabolism of terpenoids and polyketides

dTDP-L-Rha biosynthesis, Glc-1P => dTDP-L-Rha (module M00793, complete in this genome)
1. D-Glucose 1-phosphate => dTDP-glucose. dTTP + D-Glucose 1-phosphate <=> Diphosphate + dTDP-glucose (R02328, EC 2.7.7.24). Catalysed by glucose-1-phosphate thymidylyltransferase: rfbA (C3B78_12960).
2. dTDP-glucose => dTDP-4-oxo-6-deoxy-D-glucose. dTDP-glucose <=> dTDP-4-oxo-6-deoxy-D-glucose + H2O (R06513, EC 4.2.1.46). Catalysed by dTDP-glucose 4,6-dehydratase: rfbB (C3B78_12930).
3. dTDP-4-oxo-6-deoxy-D-glucose <=> dTDP-4-dehydro-beta-L-rhamnose (R06514, EC 5.1.3.13). Catalysed by dTDP-4-dehydrorhamnose 3,5-epimerase/reductase: C3B78_12925.
4. dTDP-4-dehydro-beta-L-rhamnose => dTDP-L-rhamnose. dTDP-L-rhamnose + NADP+ <=> dTDP-4-dehydro-beta-L-rhamnose + NADPH + H+ (R02777, EC 1.1.1.133). Catalysed by dTDP-4-dehydrorhamnose 3,5-epimerase/reductase: C3B78_12925.

Further reactions
* dTDP-6-deoxy-beta-L-talose <=> dTDP-L-rhamnose (R10279, EC 5.1.3.25). Catalysed by dTDP-L-rhamnose 4-epimerase: C3B78_15480.

Compounds on the reference map, across all species
D-Glucose 1-phosphate; dTDP-4-dehydro-beta-L-rhamnose; dTDP-glucose; dTDP-6-deoxy-beta-L-talose; dTDP-L-rhamnose; dTDP-4-amino-4,6-dideoxy-D-glucose; dTDP-D-glucuronate; dTDP-3,4-dioxo-2,6-dideoxy-D-glucose; dTDP-D-fucose; dTDP-4-dimethylamino-4,6-dideoxy-5-C-methyl-D-allose; dTDP-4-oxo-5-C-methyl-L-rhamnose; dTDP-4-amino-4,6-dideoxy-5-C-methyl-D-allose; dTDP-4-oxo-6-deoxy-D-glucose; dTDP-3-oxo-6-deoxy-D-glucose; dTDP-3-oxo-4,6-dideoxy-D-glucose; dTDP-3-amino-3,4,6-trideoxy-D-glucose; dTDP-D-desosamine; dTDP-6-deoxy-D-allose; dTDP-3-methyl-4-oxo-2,6-dideoxy-L-allose; dTDP-L-mycarose; Maltol; dTDP-L-megosamine; dTDP-L-olivose; dTDP-L-oleandrose; dTDP-4-oxo-2,6-dideoxy-D-glucose; dTDP-3-amino-3,6-dideoxy-D-glucose; dTDP-4-oxo-6-deoxy-D-allose; dTDP-4-oxo-2,6-dideoxy-L-mannose; dTDP-4-oxo-2,6-dideoxy-D-allose; dTDP-D-mycaminose; dTDP-3-amino-2,3,6-trideoxy-4-keto-D-glucose; dTDP-5-dimethyl-L-lyxose; dTDP-3-oxo-2,6-dideoxy-D-glucose; dTDP-2,6-dideoxy-D-kanosamine; dTDP-D-angolosamine; dTDP-4-oxo-2,3,6-trideoxy-D-glucose; dTDP-4-amino-2,3,4,6-tetradeoxy-D-glucose; dTDP-D-forosamine; dTDP-3-methyl-4-oxo-2,6-dideoxy-D-glucose; dTDP-3-amino-3,6-dideoxy-alpha-D-galactopyranose; dTDP-3-dimethylamino-3,6-dideoxy-alpha-D-galactopyranose; dTDP-3-dehydro-6-deoxy-alpha-D-galactopyranose; dTDP-3-acetamido-3,6-dideoxy-alpha-D-galactopyranose; dTDP-alpha-D-fucofuranose; dTDP-3-O-methyl-4-oxo-2,6-dideoxy-L-mannose; dTDP-3-N,N-dimethylamino-2,3,6-trideoxy-4-keto-D-glucose; dTDP-3-N,N-dimethylamino-4-oxo-2,3,6-trideoxy-L-allose; dTDP-4-hydroxyamino-4,6-dideoxy-alpha-D-glucose; dTDP-4-deoxy-4-thio-alpha-D-digitoxose; dTDP-3-O-methyl-beta-L-rhamnose; dTDP-4-oxo-alpha-D-xylose; dTDP-4-oxo-2-deoxy-alpha-D-pentos-2-ene; dTDP-4-oxo-2-deoxy-beta-L-xylose; dTDP-4-amino-2,4-dideoxy-beta-L-xylose; dTDP-4-methylamino-2,4-dideoxy-beta-L-xylose; dTDP-4-ethylamino-3-O-methyl-2,4-dideoxy-L-threo-pentopyranose; dTDP-3-methyl-4-oxo-alpha-D-ribopyranose; dTDP-madurosamine

Modules complete in this genome
* dTDP-L-Rha biosynthesis, Glc-1P => dTDP-L-Rha (M00793)

Related pathways
* Novobiocin biosynthesis; Amino sugar and nucleotide sugar metabolism; Streptomycin biosynthesis
